Pyrimidine synthesis in Veillonella sp oral taxon 158 str F0412
Subsystem of AGORA2 Veillonella sp oral taxon 158 str F0412, a genome-scale metabolic model of Veillonella sp oral taxon 158 str F0412, version 2.01. It holds 8 reactions and 13 genes.

reaction | equation | compartment | EC | gene rule | PMID
ASPCT: aspartate carbamoyltransferase | L-aspartate + Carbamoyl phosphate → N-Carbamoyl-L-aspartate + H+ + phosphate | cytosol | 2.1.3.2 | Veillonella_sp_oral_taxon_158_str_F0412__.RAST.CDS.38 | -
DHORTS: Dihydroorotase | (S)-dihydroorotate + H2O ⇌ N-Carbamoyl-L-aspartate + H+ | cytosol | 3.5.2.3 | Veillonella_sp_oral_taxon_158_str_F0412__.RAST.CDS.37 | -
CTPS2: CTP Synthase (Glutamine) | ATP + L-glutamine + H2O + UTP → ADP + CTP + L-glutamate + 2 H+ + phosphate | cytosol | 6.3.4.2 | Veillonella_sp_oral_taxon_158_str_F0412__.RAST.CDS.269 | -
DHORD2: dihydoorotic acid dehydrogenase (quinone8) | (S)-dihydroorotate + Ubiquinone-8 → Orotate + Ubiquinol-8 | cytosol | 1.3.5.2 | Veillonella_sp_oral_taxon_158_str_F0412__.RAST.CDS.36 and Veillonella_sp_oral_taxon_158_str_F0412__.RAST.CDS.35 | -
OROTPT: Orotidine-5-phosphate pyrophosphate phosphoribosyltransferase | Orotate + 5-Phospho-alpha-D-ribose 1-diphosphate → Orotidine 5-phosphate + Diphosphate | cytosol | 2.4.2.10 | Veillonella_sp_oral_taxon_158_str_F0412__.RAST.CDS.618 | -
OMPDC: Orotidine-5-Phosphate Decarboxylase | H+ + Orotidine 5-phosphate → CO2 + UMP | cytosol | 4.1.1.23 | Veillonella_sp_oral_taxon_158_str_F0412__.RAST.CDS.617 | -
DHORD5: dihydroorotic acid (menaquinone-8) | (S)-dihydroorotate + Menaquinone 8 → Menaquinol 8 + Orotate | cytosol | 1.3.5.2 | Veillonella_sp_oral_taxon_158_str_F0412__.RAST.CDS.35 and Veillonella_sp_oral_taxon_158_str_F0412__.RAST.CDS.36 | -
YUMPS: yUMP synthetase | alpha-D-Ribose 5-phosphate + uracil ⇌ H2O + Pseudouridine 5-phosphate | cytosol | 4.2.1.70 | (Veillonella_sp_oral_taxon_158_str_F0412__.RAST.CDS.1805 and Veillonella_sp_oral_taxon_158_str_F0412__.RAST.CDS.995) or (Veillonella_sp_oral_taxon_158_str_F0412__.RAST.CDS.1285 and unknown gene and (Veillonella_sp_oral_taxon_158_str_F0412__.RAST.CDS.365 or Veillonella_sp_oral_taxon_158_str_F0412__.RAST.CDS.1563) and Veillonella_sp_oral_taxon_158_str_F0412__.RAST.CDS.146 and unknown genes | -